EMBL GEMs Rhodopseudomonas palustris CGA009: Valine, leucine and isoleucine degradation
Organism: Rhodopseudomonas palustris CGA009
5 reactions and 4 genes.
The model file names no subsystems; reactions are grouped by the subsystem or pathway that their identifiers have in BiGG, VMH, KEGG or MetaCyc, so a group may be only a fragment of its pathway.

reaction | equation | compartment | EC | gene rule | PMID
3-hydroxyacyl-CoA dehydratase (3-hydroxyisobutyryl-CoA) (mitochondria) | H2O + 2-Methylprop-2-enoyl-CoA -> (S)-3-Hydroxyisobutyryl-CoA | cytosol | 4.2.1.17 | - | -
2 Methylprop 2 enoyl CoA  2 Methylbut 2 enoyl CoA | H2O + Trans-2-Methylbut-2-enoyl-CoA <-> (S)-3-Hydroxy-2-methylbutyryl-CoA | cytosol | 4.2.1.17 | I8G32_RS14225 [WP_011158316_1] or I8G32_RS22280 [WP_011159855_1] | -
3 hydroxyacyl CoA dehydrogenase  2 Methylacetoacetyl CoA | Nicotinamide adenine dinucleotide + (S)-3-Hydroxy-2-methylbutyryl-CoA <-> H+ + Nicotinamide adenine dinucleotide - reduced + 2-Methyl-3-acetoacetyl-CoA | cytosol | 1.1.1.35 | - | -
2-Methylacetyl-CoA thiolase | Coenzyme A + 2-Methyl-3-acetoacetyl-CoA -> Acetyl-CoA + Propanoyl-CoA | cytosol | 2.3.1.9 | I8G32_RS02755 [WP_011156099_1] or I8G32_RS08710 [WP_011157430_1] | -
2-oxoisovalerate dehydrogenase (acylating; 3-methyl-2-oxopentanoate) | (S)-3-Methyl-2-oxopentanoate + Coenzyme A + Nicotinamide adenine dinucleotide -> CO2 + Nicotinamide adenine dinucleotide - reduced + 2-Methylbutanoyl-CoA | cytosol | 1.2.1.25 | - | -